One subsystem of EhellemATCC50504 (maureencarey/paradigm), a genome-scale metabolic model of an organism or community that the file does not name: 29 reactions and 16 genes.
The model file names no subsystems; reactions are grouped by the subsystem or pathway that their identifiers have in BiGG, VMH, KEGG or MetaCyc, so a group may be only a fragment of its pathway.

- 1-octadecanoyl-sn-glycerol 3-phosphate + Octadecanoyl-ACP (n-C18:0ACP) => Acyl carrier protein + 1,2-dioctadecanoyl-sn-glycerol 3-phosphate in the cytoplasm. 1-octadecanoyl-sn-glycerol 3-phosphate O-acyltransferase (n-C18:0) (EC 2.3.1.51), encoded by EHEL_100320-t26_1-p1. MetaNetX MNXR95565.
- CTP + 3 H+ + 1-(9Z)-octadecenoyl,2-hexadecanoyl-sn-glycerol 3-phosphate => CDP-1-(11Z)-octadecenoyl,2-hexadecanoyl-sn-glycerol + Diphosphate in the cytoplasm. CDP-diacylglycerol synthetase (18:1(9Z)/16:0), encoded by EHEL_051370-t26_1-p1. MetaNetX MNXR96549.
- CDP-1-(11Z)-octadecenoyl,2-hexadecanoyl-sn-glycerol + Myo-Inositol => CMP + 2 H+ + 1-Phosphatidyl-D-myo-inositol (1-(9Z)-octadecenoyl,2-hexadecanoyl, 18:1(9Z)/16:0) in the cytoplasm. CDP-diacylglycerol: myo-inositol 3-phosphatidyltransferase (18:1(9Z)/16:0), encoded by EHEL_010880-t26_1-p1. MetaNetX MNXR96526.
- 1-Acyl-sn-glycero-3-phosphoethanolamine (n-C18:0) + H2O => Sn-Glycero-3-phosphoethanolamine + H+ + Octadecanoate (n-C18:0) in the cytoplasm. Lysophospholipase (18:0), encoded by EHEL_050120-t26_1-p1. MetaNetX MNXR143196.
- Sn-Glycero-3-phosphoethanolamine + H2O => Ethanolamine + Glycerol 3-phosphate + H+ in the cytoplasm. Glycerophosphodiester phosphodiesterase (Glycerophosphoethanolamine) (EC 3.1.4.2, 3.1.4.46), encoded by EHEL_011290. Rhea 29319, 29322; KEGG R01470; MetaNetX MNXR100411.
- ATP + Ethanolamine => ADP + Ethanolamine phosphate + H+ in the cytoplasm. Ethanolamine kinase (EC 2.7.1.82), encoded by EHEL_031560. Rhea 13071, 13069; KEGG R01468; MetaNetX MNXR97969.
- CTP + Ethanolamine phosphate + H+ => CDPethanolamine + Diphosphate in the cytoplasm. Phosphoethanolamine cytidyltransferase (EC 2.7.7.14), encoded by EHEL_110750-t26_1-p1. Rhea 24594, 24595; KEGG R02038; MetaNetX MNXR102498.
- 1,2-Diacyl-sn-glycerol (1-octadecanoyl,2-(9Z)-octadecenoyl, 18:0/18:1(9Z)) + CDPethanolamine => CMP + H+ + Phosphatidylethanolamine (18:0/18:1(9Z)) in the cytoplasm. CDP-ethanolamine: diacylglycerol ethanolamine phosphotransferase (18:0/18:1(9Z)), encoded by EHEL_110490-t26_1-p1. MetaNetX MNXR97970.
- 1,2-Diacyl-sn-glycerol (1-(11Z)-octadecenoyl,2-(9Z)-octadecenoyl, 18:1(11Z)/18:1(9Z)) + CDPethanolamine => CMP + H+ + Phosphatidylethanolamine (18:1(11Z)/18:1(9Z)) in the cytoplasm. CDP-ethanolamine: diacylglycerol ethanolamine phosphotransferase (18:1(11Z)/18:1(9Z)), encoded by EHEL_110490-t26_1-p1. MetaNetX MNXR97971.
- 1,2-Diacyl-sn-glycerol (1,2-di-(9Z)-octadecenoyl, 18:1(9Z)/18:1(9Z)) + CDPethanolamine => CMP + H+ + Phosphatidylethanolamine (18:1(9Z)/18:1(9Z)) in the cytoplasm. CDP-ethanolamine: diacylglycerol ethanolamine phosphotransferase (18:1(9Z)/18:1(9Z)), encoded by EHEL_110490-t26_1-p1. MetaNetX MNXR97972.
- Glycerol 3-phosphate + Menaquinone 7 => Dihydroxyacetone phosphate + Menaquinol 7 in the cytoplasm. Glycerol 3 phosphate dehydrogenase  menaquinone 7, encoded by EHEL_100880-t26_1-p1. MetaNetX MNXR99879.
- Dihydroxyacetone phosphate + H+ + NADH => Glycerol 3-phosphate + NAD+ in the cytoplasm. Glycerol 3 phosphate dehydrogenase  NAD (EC 1.1.1.94, 1.1.1.8), encoded by EHEL_050300-t26_1-p1. Rhea 11095, 11092; KEGG R00842; MetaNetX MNXR99876.
- 1-Acyl-sn-glycero-3-phosphoethanolamine (18:1(9Z)) + H2O => Sn-Glycero-3-phosphoethanolamine + H+ + Octadecenoate (18:1(9Z)) in the cytoplasm. Lysophospholipase (18:1(9Z)), encoded by EHEL_050120-t26_1-p1. MetaNetX MNXR101198.
- 1-tetradec-7-enoyl-sn-glycerol 3-phosphate + Cis-tetradec-7-enoyl-[acyl-carrier protein] (n-C14:1) => Acyl carrier protein + 1,2-ditetradec-7-enoyl-sn-glycerol 3-phosphate in the cytoplasm. 1-tetradec-7-enoyl-sn-glycerol 3-phosphate O-acyltransferase (n-C14:1) (EC 2.3.1.51), encoded by EHEL_100320-t26_1-p1. MetaNetX MNXR95560.
- 1-hexadec-9-enoyl-sn-glycerol 3-phosphate + Cis-hexadec-9-enoyl-[acyl-carrier protein] (n-C16:1) => Acyl carrier protein + 1,2-dihexadec-9-enoyl-sn-glycerol 3-phosphate in the cytoplasm. 1-hexadec-7-enoyl-sn-glycerol 3-phosphate O-acyltransferase (n-C16:1) (EC 2.3.1.51), encoded by EHEL_100320-t26_1-p1. MetaNetX MNXR95564.
- Choline phosphate + CTP + H+ => CDPcholine + Diphosphate in the cytoplasm. Choline phosphate cytididyltransferase (EC 2.7.7.15), encoded by EHEL_101630-t26_1-p1. Rhea 19000, 18997; KEGG R01890; MetaNetX MNXR96686.
- CTP + 3 H+ + 1-(11Z)-octadecenoyl,2-hexadecanoyl-sn-glycerol 3-phosphate => CDP-1-(9Z)-octadecenoyl,2-hexadecanoyl-sn-glycerol + Diphosphate in the cytoplasm. CDP-diacylglycerol synthetase (18:1(11Z)/16:0), encoded by EHEL_051370-t26_1-p1. MetaNetX MNXR96548.
- CDP-1-(9Z)-octadecenoyl,2-hexadecanoyl-sn-glycerol + Myo-Inositol => CMP + 2 H+ + 1-Phosphatidyl-D-myo-inositol (1-(11Z)-octadecenoyl,2-hexadecanoyl, 18:1(11Z)/16:0) in the cytoplasm. CDP-diacylglycerol: myo-inositol 3-phosphatidyltransferase (18:1(11Z)/16:0), encoded by EHEL_010880-t26_1-p1. MetaNetX MNXR96525.
- 1-Acyl-sn-glycero-3-phosphoethanolamine (18:1(11Z)) + H2O => Sn-Glycero-3-phosphoethanolamine + H+ + Octadecenoate (n-C18:1) in the cytoplasm. Lysophospholipase (18:1(11Z)), encoded by EHEL_050120-t26_1-p1. MetaNetX MNXR101197.
- 1-Acyl-sn-glycero-3-phosphoethanolamine (18:2(9Z,12Z)) + H2O => Sn-Glycero-3-phosphoethanolamine + H+ + Linoleic acid (all cis C18:2) n-6 in the cytoplasm. Lysophospholipase (18:2(9Z,12Z)), encoded by EHEL_050120-t26_1-p1. MetaNetX MNXR101199.
- 1-dodecanoyl-sn-glycerol 3-phosphate + Dodecanoyl-ACP (n-C12:0ACP) => Acyl carrier protein + 1,2-didodecanoyl-sn-glycerol 3-phosphate in the cytoplasm. 1-tetradecanoyl-sn-glycerol 3-phosphate O-acyltransferase (n-C12:0) (EC 2.3.1.51), encoded by EHEL_100320-t26_1-p1. MetaNetX MNXR95558.
- 1-tetradecanoyl-sn-glycerol 3-phosphate + Myristoyl-ACP (n-C14:0ACP) => Acyl carrier protein + 1,2-ditetradecanoyl-sn-glycerol 3-phosphate in the cytoplasm. 1-tetradecanoyl-sn-glycerol 3-phosphate O-acyltransferase (n-C14:0) (EC 2.3.1.51), encoded by EHEL_100320-t26_1-p1. MetaNetX MNXR95559.
- 1-hexadecanoyl-sn-glycerol 3-phosphate + Palmitoyl-ACP (n-C16:0ACP) => Acyl carrier protein + 1,2-dihexadecanoyl-sn-glycerol 3-phosphate in the cytoplasm. 1-hexadecanoyl-sn-glycerol 3-phosphate O-acyltransferase (n-C16:0) (EC 2.3.1.51), encoded by EHEL_100320-t26_1-p1. MetaNetX MNXR95561.
- H2O + 1,2-dihexadecanoyl-sn-glycerol 3-phosphate => 1,2-Diacyl-sn-glycerol (dihexadecanoyl, n-C16:0) + Phosphate in the cytoplasm. Phosphatidate phosphatase (n-C16:0) (EC 3.1.3.4), no gene assigned. MetaNetX MNXR102350.
- 1-octadec-11-enoyl-sn-glycerol 3-phosphate + Cis-octadec-11-enoyl-[acyl-carrier protein] (n-C18:1) => Acyl carrier protein + 1,2-dioctadec-11-enoyl-sn-glycerol 3-phosphate in the cytoplasm. 1-octadec-7-enoyl-sn-glycerol 3-phosphate O-acyltransferase (n-C18:1) (EC 2.3.1.51), encoded by EHEL_100320-t26_1-p1. MetaNetX MNXR95567.
- Sn-Glycero-3-phosphocholine + H2O => Choline + Glycerol 3-phosphate + H+ in the cytoplasm. Glycerophosphodiester phosphodiesterase (Glycerophosphocholine) (EC 3.1.4.2, 3.1.4.46), encoded by EHEL_011290-t26_1-p1. Rhea 16064, 16062; KEGG R01030; MetaNetX MNXR100410.
- CDP-diacylglycerol(2-) + Myo-Inositol => CMP + H+ + 1-phosphatidyl-1D-myo-inositol(1-) in the cytoplasm. Phosphatidylinositol synthase (Homo sapiens) (EC 2.7.8.11), encoded by EHEL_010880. Rhea 11583, 11582; KEGG R01802; MetaNetX MNXR96545.
- ATP + 1-phosphatidyl-1D-myo-inositol(1-) => ADP + H+ + 1-phosphatidyl-1D-myo-inositol 4-phosphate(3-) in the cytoplasm. Phosphatidylinositol 4-kinase (EC 2.7.1.67), encoded by EHEL_031010 or EHEL_110310. Rhea 19879, 19877; KEGG R03361; MetaNetX MNXR102843.
- ATP + 1-phosphatidyl-1D-myo-inositol 4-phosphate(3-) => ADP + H+ + Phosphatidylinositol 4,5-bisphosphate in the cytoplasm. Phosphatidylinositol 4-phosphate 5-kinase (EC 2.7.1.68), encoded by EHEL_030230. Rhea 14428, 14426; KEGG R03469; MetaNetX MNXR102789.

Genes: EHEL_100320-t26_1-p1, EHEL_010880-t26_1-p1, EHEL_051370-t26_1-p1, EHEL_110490-t26_1-p1, EHEL_050120-t26_1-p1, EHEL_100880-t26_1-p1, EHEL_110750-t26_1-p1, EHEL_101630-t26_1-p1, EHEL_050300-t26_1-p1, EHEL_011290-t26_1-p1, EHEL_010880, EHEL_011290, EHEL_030230, EHEL_031010, EHEL_110310, EHEL_031560

Subsystem: Glycerophospholipid metabolism